Organism: Saccharomyces cerevisiae S288C
Source: YMDB

## Reactions of these enzymes among the pathway's metabolites
1. PA(14:1(11Z)/14:1(9Z)) + Hydrogen Ion + Cytidine triphosphate => Pyrophosphate + CDP-DG(14:1(11Z)/14:1(9Z)); enzyme: Phosphatidate cytidylyltransferase (CDS1), Phosphatidate cytidylyltransferase, mitochondrial (TAM41)
2. CDP-DG(14:1(11Z)/14:1(9Z)) + Glycerol 3-phosphate => PGP(16:0/16:0) + Hydrogen Ion + Cytidine monophosphate; enzyme: CDP-diacylglycerol--glycerol-3-phosphate 3-phosphatidyltransferase (PGS1)
3. PGP(16:0/16:0) + water => phosphate + PG(16:0/16:0); enzyme: Phosphatidylglycerophosphatase GEP4, mitochondrial (GEP4)
4. PG(16:0/16:0) + CDP-DG(16:0/20:0) => Cytidine monophosphate + Hydrogen Ion + CL(14:1(11Z)/14:1(9Z)/16:0/20:0); enzyme: Cardiolipin synthase (CRD1)
5. CL(14:1(11Z)/14:1(9Z)/16:0/20:0) => 1-MLCL(0:0/16:0/16:0/16:0); enzyme: Cld1p (N1P9W4)
6. 2-MLCL(16:0/16:0/16:0/0:0) => CL(14:1(11Z)/14:1(9Z)/16:0/20:0); enzyme: Taz1p (N1NWI7)

## Proteins
Probable 1-acyl-sn-glycerol-3-phosphate acyltransferase (SLC1, YDL052C, P33333); Glycerol-3-phosphate O-acyltransferase 1 (GPT1, YBL011W, P32784); Glycerol-3-phosphate O-acyltransferase 2 (GPT2, YKR067W, P36148); Lysophospholipid acyltransferase (ALE1, YOR175C, Q08548); CDP-diacylglycerol--glycerol-3-phosphate 3-phosphatidyltransferase (PGS1, YCL004W, P25578); Phosphatidate cytidylyltransferase (CDS1, YBR029C, P38221); Cardiolipin synthase (CRD1, YDL142C, Q07560); Lipase 5 (TGL5, YOR081C, Q12043); Lipase 4 (TGL4, YKR089C, P36165); Phosphatidylglycerophosphatase GEP4, mitochondrial (GEP4, YHR100C, P38812); Taz1p (N1NWI7); Cld1p (N1P9W4); Mitochondrial distribution and morphology protein 35 (MDM35, YKL053C-A, O60200); Mitochondrial distribution and morphology protein 10 (MDM10, YAL010C, P18409); Maintenance of mitochondrial morphology protein 1 (MMM1, YLL006W, P41800); Mitochondrial distribution and morphology protein 34 (MDM34, YGL219C, P53083); Phosphatidate cytidylyltransferase, mitochondrial (TAM41, YGR046W, P53230); Protein UPS1, mitochondrial (UPS1, YLR193C, Q05776); Lysophosphatidic acid:oleoyl-CoA acyltransferase 1 (LOA1, YPR139C, Q06508); Mitochondrial distribution and morphology protein 12 (MDM12, YOL009C, Q92328)

## Metabolites
Coenzyme A; Glycerol 3-phosphate; Pyrophosphate; LPA(16:0/0:0); Cytidine triphosphate; Palmityl-CoA; Dihydroxyacetone phosphate; Cytidine monophosphate; NADPH; NADP; hexadec-2-enoyl-CoA; palmitoyl-CoA; hydron; water; phosphate; PA(16:0/16:1(9Z)); CL(14:1(11Z)/14:1(9Z)/16:0/20:0); 1-MLCL(0:0/16:0/16:0/16:0); 2-MLCL(16:0/16:0/16:0/0:0); CDP-DG(14:1(11Z)/14:1(9Z)); CDP-DG(16:0/20:0); PA(14:1(11Z)/14:1(9Z)); PGP(16:0/16:0); PG(16:0/16:0); Glycerone phosphate

Pathway: Cardiolipin Biosynthesis CL(14:1(11Z)/14:1(9Z)/16:0/20:0) (PW009574)